Riboflavin metabolism in an organism or community that the file does not name
Subsystem of AA5 (Toepfer-Lab/C7-maize-syncom), a genome-scale metabolic model of an organism or community that the file does not name. It holds 3 reactions and 6 genes.
The model file names no subsystems; reactions are grouped by the subsystem or pathway that their identifiers have in BiGG, VMH, KEGG or MetaCyc, so a group may be only a fragment of its pathway.

1. Acid phosphatase (FMN), EC 3.1.3.102, 3.1.3.2
   FMN + H2O → Phosphate + Riboflavin  (cytosol)
   Genes: WP_079241142.1 or WP_079243700.1 or WP_099049833.1
   Rhea 35587, 35588; KEGG R00548; MetaNetX MNXR95393

2. GTP cyclohydrolase II
   GTP + 3 H2O → 2 5 Diamino 6 hydroxy 4 5 phosphoribosylamino pyrimidine + Formate + 2 H+ + Diphosphate  (cytosol)
   Genes: WP_034694964.1 or WP_079240315.1
   MetaNetX MNXR100454

3. Diaminohydroxyphosphoribosylaminopyrimidine deaminase
   2 5 Diamino 6 hydroxy 4 5 phosphoribosylamino pyrimidine + H2O + H+ → 5-Amino-6-(5'-phosphoribosylamino)uracil + Ammonium  (cytosol)
   Genes: WP_079240453.1
   MetaNetX MNXR97430